Cardiolipin Biosynthesis CL(13:0/13:0/i-16:0/a-21:0) (SMP0303410)

Organism: Mus musculus
Category: Metabolite Pathway / Metabolic

Description:
Cardiolipin (CL) is an important component of the inner mitochondrial membrane where it constitutes about 20% of the total lipid composition. It is essential for the optimal function of numerous enzymes that are involved in mitochondrial energy metabolism (Wikipedia). Cardiolipin biosynthesis occurs mainly in the mitochondria, but there also exists an alternative synthesis route for CDP-diacylglycerol that takes place in the endoplasmic reticulum. This second route may supplement this pathway. All membrane-localized enzymes are coloured dark green in the image. First, dihydroxyacetone phosphate (or glycerone phosphate) from glycolysis is used by the cytosolic enzyme glycerol-3-phosphate dehydrogenase [NAD(+)] to synthesize sn-glycerol 3-phosphate. Second, the mitochondrial outer membrane enzyme glycerol-3-phosphate acyltransferase esterifies an acyl-group to the sn-1 position of sn-glycerol 3-phosphate to form 1-acyl-sn-glycerol 3-phosphate (lysophosphatidic acid or LPA). Third, the enzyme 1-acyl-sn-glycerol-3-phosphate acyltransferase converts LPA into phosphatidic acid (PA or 1,2-diacyl-sn-glycerol 3-phosphate) by esterifying an acyl-group to the sn-2 position of the glycerol backbone. PA is then transferred to the inner mitochondrial membrane to continue cardiolipin synthesis. Fourth, magnesium-dependent phosphatidate cytidylyltransferase catalyzes the conversion of PA into CDP-diacylglycerol. Fifth, CDP-diacylglycerol--glycerol-3-phosphate 3-phosphatidyltransferase synthesizes phosphatidylglycerophosphate (PGP). Sixth, phosphatidylglycerophosphatase and protein-tyrosine phosphatase dephosphorylates PGP to form phosphatidylglycerol (PG). Last, cardiolipin synthase catalyzes the synthesis of cardiolipin by transferring a phosphatidyl group from a second CDP-diacylglycerol to PG. It requires a divalent metal cation cofactor.

Reactions among these elements:
1. Dihydroxyacetone phosphate + NADH => Glycerol 3-phosphate + NAD; catalyst: Glycerol-3-phosphate dehydrogenase [NAD(+)], cytoplasmic (Gpd1)

Proteins:
Glycerol-3-phosphate dehydrogenase [NAD(+)], cytoplasmic (Gpd1, P13707); Glycerol-3-phosphate dehydrogenase [NAD(+)], cytoplasmic (Gpd1, Q5DTS5); 1-Acyl-sn-glycerol-3-phosphate acyltransferase epsilon (Agpat5, Q9D1E8); 1-acyl-sn-glycerol-3-phosphate acyltransferase epsilon (Agpat5, Q8CGN6); Phosphatidate cytidylyltransferase 2 (Cds2, Q99L43); Phosphatidate cytidylyltransferase 2 (Cds2, Q6NSU1); CDP-diacylglycerol--glycerol-3-phosphate 3-phosphatidyltransferase, mitochondrial (Pgs1, Q8BHF7); CDP-diacylglycerol--glycerol-3-phosphate 3-phosphatidyltransferase, mitochondrial (Pgs1, Q8R4R7); Phosphatidylglycerophosphatase and protein-tyrosine phosphatase 1 (Ptpmt1, Q66GT5); Phosphatidylglycerophosphatase and protein-tyrosine phosphatase 1 (Ptpmt1, Q9D622); Glycerol-3-phosphate acyltransferase; Cardiolipin synthase

Genes in the diagram:
Gpam, Crls1

Metabolites:
CDP-DG(i-16:0/a-21:0); Coenzyme A; Cytidine monophosphate; Cytidine triphosphate; Dihydroxyacetone phosphate; Glycerol 3-phosphate; Hydrogen Ion; NAD; NADH; PG(16:0/16:0); Phosphate; Pyrophosphate; Tridecanoyl-CoA; Water

References:
PMID 3027100, PMID 3755721, PMID 3015943, PMID 1721057, PMID 16682971, PMID 16141072